One subsystem of Eubacterium rectale ATCC 33656 (cgj-tang/MAMBO_MCMC_run), a genome-scale metabolic model of Agathobacter rectalis ATCC 33656: 36 reactions and 7 genes.
The model file names no subsystems; reactions are grouped by the subsystem or pathway that their identifiers have in BiGG, VMH, KEGG or MetaCyc, so a group may be only a fragment of its pathway.

1. CDP-glycerol polyglycerophosphate glycerophosphotransferase
   N-Acetyl-beta-D-mannosaminyl-1,4-N-acetyl-D- glucosaminyldiphosphoundecaprenol + 45 CDPglycerol <-> 45 CMP + 45 H+ + Prenol-45n teichoic acid  (cytosol)

2. D-alanine-polyphosphoribitol ligase
   45 D-alanine + 45 ATP + Prenol-45n teichoic acid -> 45 AMP + 45 H2O + 45 Diphosphate + Prenol-45n teichoic acid-alanine substituted  (cytosol)

3. Teichoic acid D-alanine substituted export
   Peptidoglycan polymer (n-1 subunits) + Prenol-45n teichoic acid-alanine substituted <-> glycerol teichoic acid (n=45), linked, D-ala substituted + Undecaprenyl phosphate  (cytosol)
   Genes: 515619.16.peg.2525 [g523]

4. Teichoic acid glucose substituted export
   Peptidoglycan polymer (n-1 subunits) + Prenol-45n teichoic acid-glucose substituted <-> glycerol teichoic acid (n=45), linked, glucose substituted + Undecaprenyl phosphate  (cytosol)
   Genes: 515619.16.peg.2525 [g523]

5. Teichoic acid unsubstituted export
   Peptidoglycan polymer (n-1 subunits) + Prenol-45n teichoic acid <-> glycerol teichoic acid (n=45), linked, unsubstituted + Undecaprenyl phosphate  (cytosol)
   Genes: 515619.16.peg.2525 [g523]

6. Polyglycerol-phosphate alpha-glucosyltransferase
   Prenol-45n teichoic acid + 45 UDPglucose <-> 45 H+ + Prenol-45n teichoic acid-glucose substituted + 45 UDP  (cytosol)

7. Hexadecanoyl(palmitoyl)-glycerol-3-phosphate O-acyltransferase
   Glycerol 3-phosphate + fa6coa,Iso-C16:0 CoA Isohexadecanoyl-CoA <-> 1-hexadecanoyl-sn-glycerol 3-phosphate + CoA  (cytosol)
   Genes: (515619.16.peg.1834 [g259] or 515619.16.peg.2095 [g260]) and 515619.16.peg.1355 [g261]

8. isoheptadecanoyl-UDP-glucosyltransferase (monoglucosyl)
   1,2-Diisoheptadecanoyl-sn-glycerol + UDPglucose <-> H+ + Monoglucosyl-1,2 diisoheptadecanoylglycerol + UDP  (cytosol)
   Genes: 515619.16.peg.1833 [g66]

9. isoheptadecanoyl-UDP-glucosyltransferase (diglucosyl)
   Monoglucosyl-1,2 diisoheptadecanoylglycerol + UDPglucose <-> Diglucosyl-1,2 diisoheptadecanoylglycerol + H+ + UDP  (cytosol)
   Genes: 515619.16.peg.1833 [g66]

10. isoheptadecanoyl-lipoteichoic acid synthesis (n=24), linked, unsubstituted, EC 2.7.8.12
   24 CDPglycerol + Diglucosyl-1,2 diisoheptadecanoylglycerol <-> 24 CMP + 24 H+ + Isoheptadecanoyllipoteichoic acid (n=24), linked, unsubstituted  (cytosol)

11. Isoheptadecanoyl-lipoteichoic acid synthesis n=24 linked glucose substituted
   Isoheptadecanoyllipoteichoic acid (n=24), linked, unsubstituted + 24 UDPglucose <-> 24 H+ + Isoheptadecanoyllipoteichoic acid (n=24), linked, glucose substituted + 24 UDP  (cytosol)

12. Isoheptadecanoyl-lipoteichoic acid synthesis n=24 unlinked D-alanine substituted
   24 D-alanine + 24 ATP + Isoheptadecanoyllipoteichoic acid (n=24), linked, unsubstituted -> 24 AMP + 24 H2O + Isoheptadecanoyllipoteichoic acid (n=24), linked, D-alanine substituted + 24 Diphosphate  (cytosol)

13. isoheptadecanoyl-lipoteichoic acid synthesis (n=24), linked, N-acetylglucosamine substituted, EC 2.7.8.-
   Isoheptadecanoyllipoteichoic acid (n=24), linked, unsubstituted + 24 UDP-N-acetyl-alpha-D-glucosamine(2-) <-> 24 H+ + Isoheptadecanoyllipoteichoic acid (n=24), linked, N-acetyl-D-glucosamine + 24 UDP  (cytosol)

14. isopentadecanoyl-UDP-glucosyltransferase (monoglucosyl)
   1,2-Diisopentadecanoyl-sn-glycerol + UDPglucose <-> H+ + Monoglucosyl-1,2 diisopentadecanoylglycerol + UDP  (cytosol)
   Genes: 515619.16.peg.1833 [g66]

15. isopentadecanoyl-UDP-glucosyltransferase (diglucosyl)
   Monoglucosyl-1,2 diisopentadecanoylglycerol + UDPglucose <-> Diglucosyl-1,2 diisopentadecanoylglycerol + H+ + UDP  (cytosol)
   Genes: 515619.16.peg.1833 [g66]

16. isotetradecanoyl-UDP-glucosyltransferase (monoglucosyl)
   1,2-Diisotetradecanoyl-sn-glycerol + UDPglucose <-> H+ + Monoglucosyl-1,2 diisotetradecanoylglycerol + UDP  (cytosol)
   Genes: 515619.16.peg.1833 [g66]

17. isotetradecanoyl-UDP-glucosyltransferase (diglucosyl)
   Monoglucosyl-1,2 diisotetradecanoylglycerol + UDPglucose <-> Diglucosyl-1,2 diisotetradecanoylglycerol + H+ + UDP  (cytosol)
   Genes: 515619.16.peg.1833 [g66]

18. isohexadecanoyl-UDP-glucosyltransferase (monoglucosyl)
   1,2-Diisohexadecanoyl-sn-glycerol + UDPglucose <-> H+ + Monoglucosyl-1,2 diisohexadecanoylglycerol + UDP  (cytosol)
   Genes: 515619.16.peg.1833 [g66]

19. isohexadecanoyl-UDP-glucosyltransferase (diglucosyl)
   Monoglucosyl-1,2 diisohexadecanoylglycerol + UDPglucose <-> Diglucosyl-1,2 diisohexadecanoylglycerol + H+ + UDP  (cytosol)
   Genes: 515619.16.peg.1833 [g66]

20. Myristoyl-UDP-glucosyltransferase monoglucosyl
   1,2-Diacyl-sn-glycerol (ditetradecanoyl, n-C14:0) + UDPglucose <-> H+ + Monoglucosyl-1,2 dimyristoylglycerol + UDP  (cytosol)
   Genes: 515619.16.peg.1833 [g66]

21. Myristoyl-UDP-glucosyltransferase diglucosyl
   Monoglucosyl-1,2 dimyristoylglycerol + UDPglucose <-> Diglucosyl-1,2 dimyristoylglycerol + H+ + UDP  (cytosol)
   Genes: 515619.16.peg.1833 [g66]

22. Peptidoglycan subunit synthesis
   Peptidoglycan polymer (n-1 subunits) + H+ + Undecaprenyl-diphospho-N-acetylmuramoyl-(N-acetylglucosamine)-L-ala-D-glu-meso-2,6-diaminopimeloyl-D-ala-D-ala -> Peptidoglycan polymer (n subunits) + CO2 + Undecaprenyl diphosphate  (cytosol)
   Genes: 515619.16.peg.2871 [g421] or 515619.16.peg.641 [g422]

23. Palmitoyl-UDP-glucosyltransferase monoglucosyl
   1,2-Diacyl-sn-glycerol (dihexadecanoyl, n-C16:0) + UDPglucose <-> H+ + Monoglucosyl-1,2 dipalmitoylglycerol + UDP  (cytosol)
   Genes: 515619.16.peg.1833 [g66]

24. Palmitoyl-UDP-glucosyltransferase diglucosyl
   Monoglucosyl-1,2 dipalmitoylglycerol + UDPglucose <-> Diglucosyl-1,2 dipalmitoylglycerol + H+ + UDP  (cytosol)
   Genes: 515619.16.peg.1833 [g66]

25. Stearoyl-UDP-glucosyltransferase monoglucosyl
   1,2-Diacyl-sn-glycerol (dioctadecanoyl, n-C18:0) + UDPglucose -> H+ + Monoglucosyl-1,2 distearoylglycerol + UDP  (cytosol)
   Genes: 515619.16.peg.1833 [g66]

26. Stearoyl-UDP-glucosyltransferase diglucosyl
   Monoglucosyl-1,2 distearoylglycerol + UDPglucose -> Diglucosyl-1,2 distearoylglycerol + H+ + UDP  (cytosol)
   Genes: 515619.16.peg.1833 [g66]

27. stearoyl-lipoteichoic acid synthesis (n=24), linked, unsubstituted, EC 2.7.8.12
   24 CDPglycerol + Diglucosyl-1,2 distearoylglycerol <-> 24 CMP + 24 H+ + Stearoyllipoteichoic acid (n=24), linked, unsubstituted  (cytosol)

28. Stearoyl-lipoteichoic acsd synthesis n=24 linked glucose substituted
   Stearoyllipoteichoic acid (n=24), linked, unsubstituted + 24 UDPglucose <-> 24 H+ + Stearoyllipoteichoic acid (n=24), linked, glucose substituted + 24 UDP  (cytosol)

29. Stearoyl-lipoteichoic acid synthesis n=24 unlinked D-alanine substituted
   24 D-alanine + 24 ATP + Stearoyllipoteichoic acid (n=24), linked, unsubstituted -> 24 AMP + 24 H2O + 24 Diphosphate + Stearoyllipoteichoic acid (n=24), linked, D-alanine substituted  (cytosol)

30. stearoyl-lipoteichoic acid synthesis (n=24), linked, N-acetylglucosamine substituted, EC 2.7.8.-
   Stearoyllipoteichoic acid (n=24), linked, unsubstituted + 24 UDP-N-acetyl-alpha-D-glucosamine(2-) <-> 24 H+ + Stearoyllipoteichoic acid (n=24), linked, N-acetyl-D-glucosamine + 24 UDP  (cytosol)

31. Tetradecanoyl-CoA(myristoyl)-glycerol-3-phosphate O-acyltransferase
   Glycerol 3-phosphate + Tetradecanoyl-CoA (n-C14:0CoA) <-> 1-tetradecanoyl-sn-glycerol 3-phosphate + CoA  (cytosol)
   Genes: (515619.16.peg.1834 [g259] or 515619.16.peg.2095 [g260]) and 515619.16.peg.1355 [g261]

32. anteisoheptadecanoyl-lipoteichoic acid synthesis (n=24), linked, unsubstituted, EC 2.7.8.12
   24 CDPglycerol + Diglucosyl-1,2 dianteisoheptadecanoylglycerol <-> Anteisoheptadecanoyllipoteichoic acid (n=24), linked, unsubstituted + 24 CMP + 24 H+  (cytosol)

33. Anteisoheptadecanoyl-lipoteichoic acid synthesis n=24 linked glucose substituted
   Anteisoheptadecanoyllipoteichoic acid (n=24), linked, unsubstituted + 24 UDPglucose <-> Anteisoheptadecanoyllipoteichoic acid (n=24), linked, glucose substituted + 24 H+ + 24 UDP  (cytosol)

34. Anteisoheptadecanoyl-lipoteichoic acid synthesis n=24 unlinked D-alanine substituted
   Anteisoheptadecanoyllipoteichoic acid (n=24), linked, unsubstituted + 24 D-alanine + 24 ATP -> Anteisoheptadecanoyllipoteichoic acid (n=24), linked, D-alanine substituted + 24 AMP + 24 H2O + 24 Diphosphate  (cytosol)

35. anteisoheptadecanoyl-lipoteichoic acid synthesis (n=24), linked, N-acetylglucosamine substituted, EC 2.7.8.-
   Anteisoheptadecanoyllipoteichoic acid (n=24), linked, unsubstituted + 24 UDP-N-acetyl-alpha-D-glucosamine(2-) <-> Anteisoheptadecanoyllipoteichoic acid (n=24), linked, N-acetyl-D-glucosamine + 24 H+ + 24 UDP  (cytosol)

36. Minor teichoic acid synthesis (n=30)
   H2O + 30 UDP-N-acetyl-D-galactosamine(2-) + 30 UDPglucose <-> minor teichoic acid (acetylgalactosamine glucose phosphate, n=30) + 30 UDP + 30 UMP  (cytosol)

Subsystem: Cell wall biosynthesis